Organism: Rattus norvegicus
Category: Metabolic

## Description
A triglyceride (TG, triacylglycerol, TAG, or triacylglyceride) is an ester derived from glycerol and three fatty acids. Triglycerides are the main constituents of body fat in humans and other animals, as well as vegetable fat. They are also present in the blood to enable the bidirectional transference of adipose fat and blood glucose from the liver, and are a major component of human skin oils (Wikipedia). De novo biosynthesis of triglycerides is also known as the phosphatidic acid pathway, and it is mainly associated with the liver and adipose tissue. All membrane-localized enzymes are coloured dark green in the image. First, dihydroxyacetone phosphate (or glycerone phosphate) from glycolysis is used by the cytosolic enzyme glycerol-3-phosphate dehydrogenase [NAD(+)] to synthesize sn-glycerol 3-phosphate. Second, the mitochondrial outer membrane enzyme glycerol-3-phosphate acyltransferase esterifies an acyl-group to the sn-1 position of sn-glycerol 3-phosphate to form 1-acyl-sn-glycerol 3-phosphate (lysophosphatidic acid or LPA). The next three steps are localized to the endoplasmic reticulum membrane. The enzyme 1-acyl-sn-glycerol-3-phosphate acyltransferase converts LPA into phosphatidic acid (1,2-diacyl-sn-glycerol 3-phosphate) by esterifying an acyl-group to the sn-2 position of the glycerol backbone. Next, magnesium-dependent phosphatidate phosphatase catalyzes the conversion of phosphatidic acid into diacylglycerol. Last, the enzyme diacylglycerol O-acyltransferase synthesizes triacylglycerol from diacylglycerol and a fatty acyl-CoA.

## Reactions and transport
1. NADH + Dihydroxyacetone phosphate + Hydrogen Ion => NAD + Glycerol 3-phosphate; catalyst: Glycerol-3-phosphate dehydrogenase [NAD(+)], cytoplasmic (Gpd1l)
2. Heneicosanoyl-CoA + Glycerol 3-phosphate => Coenzyme A + LPA(21:0/0:0); catalyst: Glycerol-3-phosphate acyltransferase 2, mitochondrial (Gpat2)
3. Transport: LPA(21:0/0:0) [Mitochondrial Outer Membrane] => LPA(21:0/0:0) [Endoplasmic Reticulum Membrane]
4. LPA(21:0/0:0) + Docosanoyl-CoA => Coenzyme A + PA(21:0/22:0); catalyst: 1-acylglycerol-3-phosphate O-acyltransferase 1
5. Water + PA(21:0/22:0) => DG(21:0/22:0/0:0) + Phosphate; catalyst: Lipin 2
6. Isopentadecanoyl-CoA + DG(21:0/22:0/0:0) => Coenzyme A + TG(21:0/22:0/i-15:0); catalyst: Diacylglycerol O-acyltransferase (Dgat1)

## Linked pathways
Glycolysis via Dihydroxyacetone phosphate

## Proteins
Glycerol-3-phosphate dehydrogenase [NAD(+)] (Gpd1l, D3ZAP9); Glycerol-3-phosphate acyltransferase 2, mitochondrial (Gpat2, D3ZI76); 1-acylglycerol-3-phosphate O-acyltransferase 1; Lipin 2; Diacylglycerol O-acyltransferase 1 (Dgat1, Q9ERM3)

## Metabolites
Coenzyme A; DG(21:0/22:0/0:0); Dihydroxyacetone phosphate; Docosanoyl-CoA; Glycerol 3-phosphate; Heneicosanoyl-CoA; Hydrogen Ion; Isopentadecanoyl-CoA; LPA(21:0/0:0); NAD; NADH; PA(21:0/22:0); Phosphate; TG(21:0/22:0/i-15:0); Water

Pathway: De Novo Triacylglycerol Biosynthesis TG(21:0/22:0/i-15:0) (SMP0105874, PW106915)